SRR9274796.asm1 (Gibbons-Lab/2021_microbiome_course_data): Membrane Lipid Metabolism
Organism: an organism or community that the file does not name
33 reactions and 4 genes.
The model file names no subsystems; reactions are grouped by the subsystem or pathway that their identifiers have in BiGG, VMH, KEGG or MetaCyc, so a group may be only a fragment of its pathway.

reaction | equation | compartment | EC | gene rule | PMID
ACACT3r: Acetyl-CoA C-acyltransferase (hexanoyl-CoA) (r) | Acetyl-CoA + Hexanoyl-CoA (n-C6:0CoA) ⇌ 3-Oxooctanoyl-CoA + CoA | cytosol | 2.3.1.9 | - | -
HACD3: 3-hydroxyacyl-CoA dehydrogenase (3-oxooctanoyl-CoA) | 3-Oxooctanoyl-CoA + H+ + NADH ⇌ (S)-3-Hydroxyoctanoyl-CoA + NAD+ | cytosol | 1.1.1.211, 1.1.1.35 | k141_17_15 | -
ECOAH3: 3-hydroxyacyl-CoA dehydratase (3-hydroxyoctanoyl-CoA) | (S)-3-Hydroxyoctanoyl-CoA ⇌ H2O + Trans-Oct-2-enoyl-CoA | cytosol | 4.2.1.17, 4.2.1.74 | k141_17_15 | -
HACD3i: 3-hydroxyacyl-CoA dehydrogenase (3-oxooctanoyl-CoA) | (S)-3-Hydroxyoctanoyl-CoA + NAD+ → 3-Oxooctanoyl-CoA + H+ + NADH | cytosol | 1.1.1.211, 1.1.1.35 | k141_17_15 | -
ACACT4r: Acetyl-CoA C-acyltransferase (octanoyl-CoA) (r) | Acetyl-CoA + Octanoyl-CoA (n-C8:0CoA) ⇌ 3-Oxodecanoyl-CoA + CoA | cytosol | 2.3.1.16, 2.3.1.9 | - | -
HACD4: 3-hydroxyacyl-CoA dehydrogenase (3-oxodecanoyl-CoA) | 3-Oxodecanoyl-CoA + H+ + NADH ⇌ (S)-3-Hydroxydecanoyl-CoA + NAD+ | cytosol | 1.1.1.211, 1.1.1.35 | k141_17_15 | -
ECOAH4: 3-hydroxyacyl-CoA dehydratase (3-hydroxydecanoyl-CoA) | (S)-3-Hydroxydecanoyl-CoA ⇌ Trans-Dec-2-enoyl-CoA + H2O | cytosol | 4.2.1.17, 4.2.1.74 | k141_17_15 | -
HACD4i: 3-hydroxyacyl-CoA dehydrogenase (3-oxodecanoyl-CoA) | (S)-3-Hydroxydecanoyl-CoA + NAD+ → 3-Oxodecanoyl-CoA + H+ + NADH | cytosol | 1.1.1.211, 1.1.1.35 | k141_17_15 | -
ACCOAC: Acetyl-CoA carboxylase | Acetyl-CoA + ATP + Bicarbonate → ADP + H+ + Malonyl CoA + Phosphate | cytosol | 6.4.1.2 | k141_21_2 or k141_21_3 or (k141_21_2 and k141_21_3) | -
MCOATA: Malonyl-CoA-ACP transacylase | Acyl carrier protein + Malonyl CoA ⇌ CoA + Malonyl-[acyl-carrier protein] | cytosol | 2.3.1.-, 2.3.1.0, 2.3.1.39, 2.3.1.85, 2.3.1.86 | k141_21_4 | -
CTECOAI6: 3-cis-2-trans-enoyl-CoA isomerase | Tetradecenoyl-CoA (n-C14:1CoA) ⇌ Trans-Tetradec-2-enoyl-CoA | cytosol | 5.3.3.8 | k141_17_15 | -
ECOAH6: 3-hydroxyacyl-CoA dehydratase (3-hydroxytetradecanoyl-CoA) | (S)-3-Hydroxytetradecanoyl-CoA ⇌ H2O + Trans-Tetradec-2-enoyl-CoA | cytosol | 4.2.1.17, 4.2.1.74 | k141_17_15 | -
CTECOAI7: 3-cis-2-trans-enoyl-CoA isomerase | Hexadecenoyl-CoA (n-C16:1CoA) ⇌ Trans-Hexadec-2-enoyl-CoA | cytosol | 5.3.3.8 | k141_17_15 | -
ECOAH7: 3-hydroxyacyl-CoA dehydratase (3-hydroxyhexadecanoyl-CoA) | (S)-3-Hydroxyhexadecanoyl-CoA ⇌ H2O + Trans-Hexadec-2-enoyl-CoA | cytosol | 4.2.1.17, 4.2.1.74 | k141_17_15 | -
CTECOAI8: 3-cis-2-trans-enoyl-CoA isomerase | Octadecenoyl-CoA (n-C18:1CoA) ⇌ Trans-Octadec-2-enoyl-CoA | cytosol | 5.3.3.8 | k141_17_15 | -
ECOAH8: 3-hydroxyacyl-CoA dehydratase (3-hydroxyoctadecanoyl-CoA) | (S)-3-Hydroxyoctadecanoyl-CoA ⇌ H2O + Trans-Octadec-2-enoyl-CoA | cytosol | 4.2.1.134, 4.2.1.17 | k141_17_15 | -
HVCD: 3-hydroxyacyl-CoA dehydrogenase (3-hydroxyacyl-CoA dehydrogenase (3-oxovaleryl-CoA)) | 3-Ocopentanoyl-CoA + H+ + NADH ⇌ 3-Hydroxypentoyl-CoA + NAD+ | cytosol | - | k141_17_15 | -
VECOAH: 3-hydroxyacyl-CoA dehydratase (3-hydroxypentanoyl-CoA) | 3-Hydroxypentoyl-CoA ⇌ H2O + Pent-2-enoyl-CoA | cytosol | - | k141_17_15 | -
ECOAH1: 3-hydroxyacyl-CoA dehydratase (3-hydroxybutanoyl-CoA) | (S)-3-Hydroxybutanoyl-CoA ⇌ Crotonoyl-CoA + H2O | cytosol | 4.2.1.150, 4.2.1.17, 4.2.1.55 | k141_17_15 | -
ECOAH2: 3-hydroxyacyl-CoA dehydratase (3-hydroxyhexanoyl-CoA) | (S)-3-Hydroxyhexanoyl-CoA ⇌ H2O + Trans-Hex-2-enoyl-CoA | cytosol | 4.2.1.17, 4.2.1.74 | k141_17_15 | -
ECOAH5: 3-hydroxyacyl-CoA dehydratase (3-hydroxydodecanoyl-CoA) | (S)-3-Hydroxydodecanoyl-CoA ⇌ Trans-Dodec-2-enoyl-CoA + H2O | cytosol | 4.2.1.17, 4.2.1.74 | k141_17_15 | -
HACD1: 3-hydroxyacyl-CoA dehydrogenase (acetoacetyl-CoA) | Acetoacetyl-CoA + H+ + NADH ⇌ (S)-3-Hydroxybutanoyl-CoA + NAD+ | cytosol | 1.1.1.35 | k141_17_15 | -
HACD1i: 3-hydroxyacyl-CoA dehydrogenase (acetoacetyl-CoA) | (S)-3-Hydroxybutanoyl-CoA + NAD+ → Acetoacetyl-CoA + H+ + NADH | cytosol | 1.1.1.35 | k141_17_15 | -
HACD2: 3-hydroxyacyl-CoA dehydrogenase (3-oxohexanoyl-CoA) | 3-Oxohexanoyl-CoA + H+ + NADH ⇌ (S)-3-Hydroxyhexanoyl-CoA + NAD+ | cytosol | 1.1.1.211, 1.1.1.35 | k141_17_15 | -
HACD2i: 3-hydroxyacyl-CoA dehydrogenase (3-oxohexanoyl-CoA) | (S)-3-Hydroxyhexanoyl-CoA + NAD+ → 3-Oxohexanoyl-CoA + H+ + NADH | cytosol | 1.1.1.211, 1.1.1.35 | k141_17_15 | -
HACD5: 3-hydroxyacyl-CoA dehydrogenase (3-oxododecanoyl-CoA) | 3-Oxododecanoyl-CoA + H+ + NADH ⇌ (S)-3-Hydroxydodecanoyl-CoA + NAD+ | cytosol | 1.1.1.211, 1.1.1.35 | k141_17_15 | -
HACD5i: 3-hydroxyacyl-CoA dehydrogenase (3-oxododecanoyl-CoA) | (S)-3-Hydroxydodecanoyl-CoA + NAD+ → 3-Oxododecanoyl-CoA + H+ + NADH | cytosol | 1.1.1.211, 1.1.1.35 | k141_17_15 | -
HACD6: 3-hydroxyacyl-CoA dehydrogenase (3-oxotetradecanoyl-CoA) | 3-Oxotetradecanoyl-CoA + H+ + NADH ⇌ (S)-3-Hydroxytetradecanoyl-CoA + NAD+ | cytosol | 1.1.1.211, 1.1.1.35 | k141_17_15 | -
HACD6i: 3-hydroxyacyl-CoA dehydrogenase (3-oxotetradecanoyl-CoA) | (S)-3-Hydroxytetradecanoyl-CoA + NAD+ → 3-Oxotetradecanoyl-CoA + H+ + NADH | cytosol | 1.1.1.211, 1.1.1.35 | k141_17_15 | -
HACD7: 3-hydroxyacyl-CoA dehydrogenase (3-oxohexadecanoyl-CoA) | 3-Oxohexadecanoyl-CoA + H+ + NADH ⇌ (S)-3-Hydroxyhexadecanoyl-CoA + NAD+ | cytosol | 1.1.1.211, 1.1.1.35 | k141_17_15 | -
HACD7i: 3-hydroxyacyl-CoA dehydrogenase (3-oxohexadecanoyl-CoA) | (S)-3-Hydroxyhexadecanoyl-CoA + NAD+ → 3-Oxohexadecanoyl-CoA + H+ + NADH | cytosol | 1.1.1.211, 1.1.1.35 | k141_17_15 | -
HACD8: 3-hydroxyacyl-CoA dehydrogenase (3-oxooctadecanoyl-CoA), peroxisomal | 3-Oxooctadecanoyl-CoA + H+ + NADH ⇌ (S)-3-Hydroxyoctadecanoyl-CoA + NAD+ | cytosol | 1.1.1.35 | k141_17_15 | -
HACD8i: 3-hydroxyacyl-CoA dehydrogenase (3-oxooctadecanoyl-CoA) | (S)-3-Hydroxyoctadecanoyl-CoA + NAD+ → 3-Oxooctadecanoyl-CoA + H+ + NADH | cytosol | 1.1.1.35 | k141_17_15 | -